Cysteine Metabolism in an organism or community that the file does not name
Subsystem of SRR9205809.asm1 (Gibbons-Lab/2021_microbiome_course_data), a genome-scale metabolic model of an organism or community that the file does not name. It holds 15 reactions and 15 genes.
The model file names no subsystems; reactions are grouped by the subsystem or pathway that their identifiers have in BiGG, VMH, KEGG or MetaCyc, so a group may be only a fragment of its pathway.

1. 3-sulfino-alanine transaminase (irreversible) (3SALATAi), EC 2.6.1.1
   3-Sulfino-L-alanine + 2-Oxoglutarate + H+ <=> 3-Sulfinopyruvate + L-Glutamate  (cytosol)
   Genes: k141_49_69 or k141_52_24

2. Adenylyl-sulfate kinase (ADSK), EC 2.7.1.25
   Adenosine 5'-phosphosulfate + ATP => ADP + H+ + 3'-Phosphoadenylyl sulfate  (cytosol)

3. Phosphoadenylyl-sulfate reductase (thioredoxin) (PAPSR), EC 1.8.4.8
   3'-Phosphoadenylyl sulfate + Reduced thioredoxin => 2 H+ + Adenosine 3',5'-bisphosphate + Sulfite + Oxidized thioredoxin  (cytosol)
   Genes: k141_27_197 or k141_30_190 or k141_5_34

4. 3',5'-bisphosphate nucleotidase (BPNT), EC 3.1.3.7, 3.1.3.97
   H2O + Adenosine 3',5'-bisphosphate => AMP + Phosphate  (cytosol)
   Genes: k141_8_34

5. Sulfite reductase (NADPH2) (SULR), EC 1.8.1.2
   5 H+ + 3 NADPH + Sulfite => 3 H2O + Hydrogen sulfide + 3 NADP+  (cytosol)
   Genes: k141_8_28

6. Cysteine synthase (CYSS), EC 2.5.1.47, 2.5.1.65
   O-Acetyl-L-serine + Hydrogen sulfide => Acetate + L-Cysteine + H+  (cytosol)
   Genes: k141_30_100 or k141_49_103

7. Cysteine Desulfhydrase (CYSDS), EC 4.4.1.1, 4.4.1.28, 4.4.1.8
   L-Cysteine + H2O => Hydrogen sulfide + Ammonium + Pyruvate  (cytosol)
   Genes: k141_30_100 or k141_48_180 or k141_52_24

8. Cysteine synthase (CYSS_2), EC 2.5.1.47, 2.5.1.65
   O-Acetyl-L-serine + Hydrogen sulfide => Acetate + L-Cysteine + H+  (cytosol)
   Genes: k141_49_103

9. Cysteine transaminase (CYSTA), EC 2.6.1.1, 2.6.1.3
   2-Oxoglutarate + L-Cysteine => L-Glutamate + Mercaptopyruvate  (cytosol)
   Genes: k141_49_69 or k141_52_24

10. Alanyl aminopeptidase (cys-gly) (AMPTASECG), EC 3.4.11.1, 3.4.11.2, 3.4.11.23, 3.4.13.-, 3.4.13.18
   Cys Gly + H2O => L-Cysteine + Glycine  (cytosol)
   Genes: k141_35_110 or k141_5_40 or k141_62_48 or k141_65_250

11. ASPA2
   3-Sulfino-L-alanine + 2-Oxoglutarate + H+ => 3-Sulfinopyruvate + L-Glutamate  (cytosol)

12. Serine O-acetyltransferase (SERAT), EC 2.3.1.30
   Acetyl-CoA + L-Serine <=> O-Acetyl-L-serine + CoA  (cytosol)
   Genes: k141_27_7

13. Cysteine synthase  Thiosulfate (AHSERL4), EC 2.5.1.47, 2.5.1.49, 4.2.99.8
   O-Acetyl-L-serine + Reduced thioredoxin + Thiosulfate => Acetate + L-Cysteine + H+ + Sulfite + Oxidized thioredoxin  (cytosol)
   Genes: k141_30_100 or k141_49_103

14. O-acetyl-L-serine sulfhydrylase (SLCYSS), EC 2.5.1.47
   O-Acetyl-L-serine + Thiosulfate => Acetate + S-Sulfo-L-cysteine  (cytosol)
   Genes: k141_49_103

15. S-sulfo-L-cysteine sulfite lyase (SCYSSL)
   2 Reduced glutathione + S-Sulfo-L-cysteine => L-Cysteine + Oxidized glutathione + H+ + Sulfite  (cytosol)